Inositol phosphate metabolism in Campylobacter coli 15-537360
Subsystem of 1358410.3 (emmamglass/Bacterial_Pathogens_GENRE_Database), a genome-scale metabolic model of Campylobacter coli 15-537360. It holds 6 reactions and 4 genes.
The model file names no subsystems; reactions are grouped by the subsystem or pathway that their identifiers have in BiGG, VMH, KEGG or MetaCyc, so a group may be only a fragment of its pathway.
Gene identifiers with a prefix, such as bfa:Bfae_00380, appear to be sequence matches in KEGG and can belong to other species.

reaction | equation | compartment | EC | gene rule | PMID
rxn16798_c: D-Chiro-Inositol:Nad+ Oxidoreductase | (+)-chiro-inositol + NAD ⇌ (2R,3R,4S,5S,6R)-2,3,4,5,6-pentahydroxycyclohexanone + NADH + H+ | cytosol | 1.1.1.18, 1.1.1.369 | bfa:Bfae_00380 or cspf:CSF_1180 | -
rxn02007_c: 2,4,6/3,5-Pentahydroxycyclohexanone hydro-lyase | 2-Inosose → DKDI + H2O | cytosol | 4.2.1.44 | vne:CFK40_03845 | -
rxn28169_c: 1D-myo-Inositol 4-phosphate phosphohydrolase | Inositol 4-phosphate + H2O → Phosphate + L-Inositol | cytosol | 3.1.3.25 | ccq:N149_1582 | -
rxn06046_c: CDPdiacylglycerol:myo-inositol 3-phosphatidyltransferase | L-Inositol + CDP-diacylglycerol ⇌ 1-Phosphatidyl-myo-inositol + CMP + H+ | cytosol | 2.7.8.11 | - | -
rxn06362_c: 1-Phosphatidyl-D-myo-inositol inositolphosphohydrolase | H2O + 1-Phosphatidyl-myo-inositol ⇌ H+ + Inositol 1-phosphate + 1,2-Diacyl-sn-glycerol | cytosol | 3.1.4.3, 4.6.1.13 | - | -
rxn30897_c: 1D-myo-Inositol 1-phosphate phosphohydrolase | Inositol 1-phosphate + H2O → Phosphate + L-Inositol | cytosol | 3.1.3.25 | ccq:N149_1582 | -